FNEB6-bin-1 (celawson87/reverseEcology): beta-Alanine metabolism
Organism: an organism or community that the file does not name
5 reactions and 8 genes.
The model file names no subsystems; reactions are grouped by the subsystem or pathway that their identifiers have in BiGG, VMH, KEGG or MetaCyc, so a group may be only a fragment of its pathway.

1. 3 Oxopropanoate NAD oxidoreductase decarboxylating CoA acetylating, EC 1.2.1.18, 1.2.1.27
   NAD + CoA + 3-Oxopropanoate <-> NADH + CO2 + Acetyl-CoA  (cytosol)
   Genes: FNEB6-bin-1_CDS_1678

2. N-Acetyl-beta-alanine amidohydrolase, EC 3.5.1.21
   H2O + N-Acetyl-beta-alanine <-> Acetate + beta-Alanine  (cytosol)
   Genes: FNEB6-bin-1_CDS_2066

3. 3 aminopropanal NAD oxidoreductase, EC 1.2.1.-, 1.2.1.19, 1.2.1.3
   NADH + 2 H+ + beta-Alanine <-> H2O + NAD + 3-Aminopropanal  (cytosol)
   Genes: FNEB6-bin-1_CDS_2717 or FNEB6-bin-1_CDS_2435 or FNEB6-bin-1_CDS_2087 or FNEB6-bin-1_CDS_2716

4. Pantoate beta alanine ligase AMP forming, EC 6.3.2.1
   ATP + beta-Alanine + Pantoate -> PPi + AMP + 2 H+ + PAN  (cytosol)
   Genes: FNEB6-bin-1_CDS_1625

5. beta alanyl CoA ammonia lyase acryloyl CoA forming, EC 4.3.1.6
   beta-Alanyl-CoA <-> NH3 + Acrylyl-CoA  (cytosol)
   Genes: FNEB6-bin-1_CDS_2545

Genes: FNEB6-bin-1_CDS_1678, FNEB6-bin-1_CDS_2066, FNEB6-bin-1_CDS_2545, FNEB6-bin-1_CDS_2717, FNEB6-bin-1_CDS_2435, FNEB6-bin-1_CDS_2087, FNEB6-bin-1_CDS_2716, FNEB6-bin-1_CDS_1625